One subsystem of Model Exported from COBRA Toolbox (hongzhonglu/yeast_GEM_multi_omics_analysis), a genome-scale metabolic model of Saccharomyces cerevisiae S288C: 14 reactions and 15 genes.

1. 1-pyrroline-5-carboxylate dehydrogenase
   1-pyrroline-5-carboxylate + 2 H2O + NAD -> H+ + L-glutamate + NADH  (cytoplasm)
   Genes: PUT2 [YHR037W]
   Note: rxnDirection curated (PR #227)

2. L-alanine transaminase
   2-oxoglutarate + L-alanine <-> L-glutamate + pyruvate  (cytoplasm)
   Genes: ALT1 [YLR089C]

3. alanine glyoxylate aminotransferase
   glyoxylate + L-alanine -> L-glycine + pyruvate  (cytoplasm)
   Genes: AGX1 [YFL030W]

4. L-Alanine:2-oxoglutarate aminotransferase
   2-oxoglutarate + L-alanine <-> L-glutamate + pyruvate  (cytoplasm)
   Genes: ALT2 [YDR111C]
   Note: added after new annotation (PR #142)

5. aspartate transaminase
   2-oxoglutarate + L-aspartate <-> L-glutamate + oxaloacetate  (cytoplasm)
   Genes: AAT2 [YLR027C]

6. glutamate decarboxylase
   H+ + L-glutamate -> CO2 + gamma-aminobutyrate  (cytoplasm)
   Genes: GAD1 [YMR250W]

7. 4-aminobutyrate transaminase
   2-oxoglutarate + gamma-aminobutyrate -> L-glutamate + succinic semialdehyde  (cytoplasm)
   Genes: UGA1 [YGR019W]

8. glutamine synthetase
   ammonium + ATP + L-glutamate -> ADP + H+ + L-glutamine + phosphate  (cytoplasm)
   Genes: GLN1 [YPR035W]

9. asparagine synthase (glutamine-hydrolysing)
   ATP + H2O + L-aspartate + L-glutamine -> AMP + diphosphate + H+ + L-asparagine + L-glutamate  (cytoplasm)
   Genes: ASN2 [YGR124W] or ASN1 [YPR145W]

10. L-asparaginase
   H2O + L-asparagine -> ammonium + L-aspartate  (cytoplasm)
   Genes: ASP1 [YDR321W]

11. glutamate synthase (NADH2)
   2-oxoglutarate + H+ + L-glutamine + NADH -> 2 L-glutamate + NAD  (cytoplasm)
   Genes: GLT1 [YDL171C]

12. succinate-semialdehyde dehydrogenase (NADP)
   H2O + NADP(+) + succinic semialdehyde -> 2 H+ + NADPH + succinate  (cytoplasm)
   Genes: UGA2 [YBR006W]

13. aspartate transaminase
   2-oxoglutarate + L-aspartate <-> L-glutamate + oxaloacetate  (cytoplasm)
   Genes: AAT2 [YLR027C]

14. glutamate dehydrogenase (NADP)
   2-oxoglutarate + ammonium + H+ + NADPH -> H2O + L-glutamate + NADP(+)  (cytoplasm)
   Genes: GDH3 [YAL062W] or GDH1 [YOR375C]

Subsystem: Alanine, aspartate and glutamate metabolism